Pathway: 2-Oxocarboxylic acid metabolism - Mycoplasma sp. (ex Biomphalaria glabrata)
KEGG pathway myg01210
Organism: Mycoplasma sp. (ex Biomphalaria glabrata) (Prokaryotes > Bacteria > Mycoplasmatota > Mycoplasma)
Projected from a reference pathway through KEGG orthologs, so not all of it need apply to this organism.
Class: Pathway map

[Reactions]
Pyruvate => Acetyl-CoA. 2 Reduced ferredoxin + Acetyl-CoA + CO2 + 2 H+ <=> 2 Oxidized ferredoxin + Pyruvate + CoA (R01196, EC 1.2.7.1). Catalysed by pyruvate-ferredoxin/flavodoxin oxidoreductase: ASO20_02040.
Pyruvate => Acetyl-CoA. Pyruvate + CoA + Oxidized flavodoxin <=> Acetyl-CoA + CO2 + Reduced flavodoxin (R10866, EC 1.2.8.1). Catalysed by pyruvate-ferredoxin/flavodoxin oxidoreductase: ASO20_02040.

[Modules complete in this genome]
Pyruvate oxidation, pyruvate => acetyl-CoA (M00307)
